AGORA2 Streptococcus agalactiae BSU253: Thiamine metabolism
Organism: Streptococcus agalactiae BSU253
10 reactions and 18 genes.

reaction | equation | compartment | EC | gene rule | PMID
THII: tRNA uracil 4-sulfurtransferase | Adenylyl-[ThiS protein] + S-sulfanylcysteine-[IscS protein] + NADPH <=> AMP + HS-[IscS protein] + NADP+ + Thiocarboxy-[ThiS protein] | cytosol | - | 1105281.3.30_21.peg | -
THZPSN: thiazole phosphate synthesis | ATP + L-cysteine + 1-deoxy-D-xylulose 5-phosphate + L-tyrosine => 4-Hydroxy-benzyl alcohol + 4-Methyl-5-(2-phosphoethyl)-thiazole + L-alanine + AMP + CO2 + H2O + H+ + Diphosphate | cytosol | - | unknown genes and (WP_000638895.1 or SAG0098_RS112610 or WP_000639602.1 or WP_000173346.1 or WP_000863499.1) and unknown genes | -
TMPPP: thiamine-phosphate diphosphorylase | 2-Methyl-4-amino-5-hydroxymethylpyrimidine diphosphate + 4-Methyl-5-(2-phosphoethyl)-thiazole + H+ => Diphosphate + Thiamin monophosphate | cytosol | 2.5.1.3 | SAG0098_RS113795 | -
TMPK: thiamine-phosphate kinase | ATP + Thiamin monophosphate => ADP + Thiamine diphosphate | cytosol | 2.7.4.16 | WP_000241520.1 or SAG0098_RS116090 | -
TMPPP_1: Thiamine-phosphate diphosphorylase | 2-Methyl-4-amino-5-hydroxymethylpyrimidine diphosphate + 4-Methyl-5-[2-(phosphonooxy)ethyl]-1,3-thiazole-2-carboxylate + 2 H+ <=> CO2 + Diphosphate + Thiamin monophosphate | cytosol | - | 1105281.3.1100_5.peg | -
TMDPK: Thiamin Pyrophosphokinase (Ec 2.7.6.2) | ATP + Thiamin => AMP + H+ + Thiamine diphosphate | cytosol | 2.7.6.2 | SAG0098_RS111880 | -
TMN: thiaminase | H2O + Thiamin => 4-Amino-5-hydroxymethyl-2-methylpyrimidine + 4-Methyl-5-(2-hydroxyethyl)-thiazole + H+ | cytosol | 3.5.99.2 | SAG0098_RS0109795 or (WP_001263956.1 or SAG0098_RS113980) | -
HMPK1: hydroxymethylpyrimidine kinase (ATP) | 4-Amino-5-hydroxymethyl-2-methylpyrimidine + ATP => 4-Amino-2-methyl-5-phosphomethylpyrimidine + ADP + H+ | cytosol | 2.7.1.49 | SAG0098_RS113805 | -
PMPK: phosphomethylpyrimidine kinase | 4-Amino-2-methyl-5-phosphomethylpyrimidine + ATP => 2-Methyl-4-amino-5-hydroxymethylpyrimidine diphosphate + ADP | cytosol | 2.7.4.7 | 1105281.3.1098_18.peg | -
HETZK: hydroxyethylthiazole kinase | 4-Methyl-5-(2-hydroxyethyl)-thiazole + ATP => 4-Methyl-5-(2-phosphoethyl)-thiazole + ADP + H+ | cytosol | 2.7.1.50 | SAG0098_RS113800 or WP_000280427.1 | -